D-Alanine metabolism in Streptococcus pyogenes serotype M4 (strain MGAS10750)
Subsystem of Path2Models BMID000000140608, a genome-scale metabolic model of Streptococcus pyogenes serotype M4 (strain MGAS10750). It holds 3 reactions and 8 genes.
The model assigns no subsystems; reactions are grouped by the KEGG pathway of their KEGG reaction, so a group may be only a fragment of its pathway. Arrows are two-way because the pipeline did not curate directions.

reaction | equation | compartment | EC | gene rule | PMID
D-alanine:D-alanine ligase (ADP-forming) | H(+) + D-alanyl-D-alanine + ADP + phosphate ⇌ 2 D-alanine zwitterion + ATP | intracellular | 6.3.2.4 | MGAS10750_Spy1266 or MetaCyc_GI3S_1321_MONOMER | -
alanine racemase | D-alanine zwitterion ⇌ L-alanine zwitterion | intracellular | 5.1.1.1 | MGAS10750_Spy1591 or MetaCyc_GI3S_1659_MONOMER | -
D-Alanine:poly(ribitol phosphate) ligase (AMP-forming) | H(+) + diphosphate(3-) + AMP + O-D-alanyl-poly(ribitol phosphate) ⇌ D-alanine zwitterion + poly(ribitol phosphate) + ATP | intracellular | 6.1.1.13 | MGAS10750_Spy1164 or MGAS10750_Spy1166 or MetaCyc_GI3S_1219_MONOMER or MetaCyc_GI3S_1221_MONOMER | -